Lactobacillus plantarum strain RI-203 (Tjmoutinho/Lactobacillus): Transport
Organism: Lactiplantibacillus plantarum
107 reactions and 113 genes.
The model file names no subsystems; reactions are grouped by the subsystem or pathway that their identifiers have in BiGG, VMH, KEGG or MetaCyc, so a group may be only a fragment of its pathway.

1. hydrogenase (ubiquinone-8: 2 protons) (rxn10118_c), EC 1.18.99.1
   2 H+ [cytosol] + H2 [cytosol] + Ubiquinone-8 [cytosol] → 2 H+ [extracellular] + Ubiquinol-8 [cytosol]
   Genes: 1590_._623_._peg_._453

2. L-methionine R-oxide transport via ABC system (rxn05614_c)
   H2O [cytosol] + ATP [cytosol] + L-methionine R-oxide [extracellular] → ADP [cytosol] + Phosphate [cytosol] + H+ [cytosol] + L-methionine R-oxide [cytosol]
   Genes: (1590_._623_._peg_._1299 or 1590_._623_._peg_._2431 or 1590_._623_._peg_._587) and (1590_._623_._peg_._1300 or 1590_._623_._peg_._2433 or 1590_._623_._peg_._586)

3. Lead (Pb+2) ABC transporter (rxn10344_c)
   H2O [cytosol] + ATP [cytosol] + Pb [cytosol] → ADP [cytosol] + Phosphate [cytosol] + H+ [cytosol] + Pb [extracellular]
   Genes: 1590_._623_._peg_._1903 or 1590_._623_._peg_._2127 or 1590_._623_._peg_._2192

4. glycine transport in/out via proton symport (rxn05582_c), EC 2.A.3.1.-
   Glycine [extracellular] + H+ [extracellular] ⇌ Glycine [cytosol] + H+ [cytosol]
   Genes: 1590_._623_._peg_._1237 or 1590_._623_._peg_._2172 or 1590_._623_._peg_._687

5. oligopeptide-transporting ATPase (rxn05542_c), EC 3.6.3.23, 3.A.1.5.-
   H2O [cytosol] + ATP [cytosol] + L-alanylglycine [extracellular] → ADP [cytosol] + Phosphate [cytosol] + H+ [cytosol] + L-alanylglycine [cytosol]
   Genes: 1590_._623_._peg_._1482 or 1590_._623_._peg_._1484 or 1590_._623_._peg_._1483 or (1590_._623_._peg_._1486 or 1590_._623_._peg_._156 or 1590_._623_._peg_._2310 or 1590_._623_._peg_._2311 or 1590_._623_._peg_._765 or 1590_._623_._peg_._786 or 1590_._623_._peg_._845)

6. Dipeptide transport via ABC system (ala-thr) (rxn05545_c), EC 3.A.1.5.-
   H2O [cytosol] + ATP [cytosol] + ala-L-Thr-L [extracellular] → ADP [cytosol] + Phosphate [cytosol] + H+ [cytosol] + ala-L-Thr-L [cytosol]
   Genes: 1590_._623_._peg_._1482 or 1590_._623_._peg_._1484 or 1590_._623_._peg_._1483 or (1590_._623_._peg_._1486 or 1590_._623_._peg_._156 or 1590_._623_._peg_._2310 or 1590_._623_._peg_._2311 or 1590_._623_._peg_._765 or 1590_._623_._peg_._786 or 1590_._623_._peg_._845)

7. Dipeptide transport via ABC system (ala-glu) (rxn05541_c), EC 3.A.1.5.-
   H2O [cytosol] + ATP [cytosol] + ala-L-glu-L [extracellular] → ADP [cytosol] + Phosphate [cytosol] + H+ [cytosol] + ala-L-glu-L [cytosol]
   Genes: 1590_._623_._peg_._1482 or 1590_._623_._peg_._1484 or 1590_._623_._peg_._1483 or (1590_._623_._peg_._1486 or 1590_._623_._peg_._156 or 1590_._623_._peg_._2310 or 1590_._623_._peg_._2311 or 1590_._623_._peg_._765 or 1590_._623_._peg_._786 or 1590_._623_._peg_._845)

8. salicin transport via PEP:Pyr PTS (rxn05647_c)
   Phosphoenolpyruvate [cytosol] + Salicin [extracellular] ⇌ Pyruvate [cytosol] + Salicin-6P [cytosol]
   Genes: (1590_._623_._peg_._1615 or 1590_._623_._peg_._1629 or 1590_._623_._peg_._1714 or 1590_._623_._peg_._1973 or 1590_._623_._peg_._246) and (1590_._623_._peg_._1615 or 1590_._623_._peg_._1629 or 1590_._623_._peg_._1973 or 1590_._623_._peg_._246) and (1590_._623_._peg_._1615 or 1590_._623_._peg_._1629 or 1590_._623_._peg_._1973 or 1590_._623_._peg_._246) and 1590_._623_._peg_._1476

9. D-glucosamine transport via PEP:Pyr PTS (rxn05569_c)
   Phosphoenolpyruvate [cytosol] + GLUM [extracellular] ⇌ Pyruvate [cytosol] + D-Glucosamine phosphate [cytosol]
   Genes: 1590_._623_._peg_._1476

10. D-fructose transport via PEP:Pyr PTS (rxn05560_c)
   Phosphoenolpyruvate [cytosol] + D-Fructose [extracellular] ⇌ Pyruvate [cytosol] + D-fructose-1-phosphate [cytosol]
   Genes: (1590_._623_._peg_._1109 or 1590_._623_._peg_._1619 or 1590_._623_._peg_._1620) and (1590_._623_._peg_._1109 or 1590_._623_._peg_._1619 or 1590_._623_._peg_._1620) and 1590_._623_._peg_._1109 and 1590_._623_._peg_._1476

11. mannitol transport via PEP:Pyr PTS (rxn05617_c)
   Phosphoenolpyruvate [cytosol] + D-Mannitol [extracellular] ⇌ Pyruvate [cytosol] + D-mannitol-1-phosphate [cytosol]
   Genes: 1590_._623_._peg_._1476 and 1590_._623_._peg_._2340 and 1590_._623_._peg_._2340 and 1590_._623_._peg_._2342

12. maltose transport via PEP:Pyr PTS (rxn05607_c)
   Phosphoenolpyruvate [cytosol] + Maltose [extracellular] ⇌ Pyruvate [cytosol] + maltose-6-phosphate [cytosol]
   Genes: 1590_._623_._peg_._1476

13. sucrose transport via PEP:Pyr PTS (rxn05655_c)
   Phosphoenolpyruvate [cytosol] + Sucrose [extracellular] ⇌ Pyruvate [cytosol] + 6-Phosphosucrose [cytosol]
   Genes: (1590_._623_._peg_._2047 or 1590_._623_._peg_._926) and (1590_._623_._peg_._2047 or 1590_._623_._peg_._926) and 1590_._623_._peg_._1476

14. Galactitol transport via PEP:Pyr PTS (rxn05567_c)
   Phosphoenolpyruvate [cytosol] + Dulcose [extracellular] ⇌ Pyruvate [cytosol] + Galactitol 1-phosphate [cytosol]
   Genes: 1590_._623_._peg_._1476 and 1590_._623_._peg_._1646 and 1590_._623_._peg_._1647

15. N-Acetyl-D-glucosamine transport via PEP:Pyr PTS (rxn05485_c)
   Phosphoenolpyruvate [cytosol] + N-Acetyl-D-glucosamine [extracellular] ⇌ Pyruvate [cytosol] + N-Acetyl-D-glucosamine 6-phosphate [cytosol]
   Genes: (1590_._623_._peg_._2597 or 1590_._623_._peg_._2993) and (1590_._623_._peg_._2597 or 1590_._623_._peg_._2993) and 1590_._623_._peg_._1476

16. arbutin transport via PEP:Pyr PTS (rxn05501_c)
   Phosphoenolpyruvate [cytosol] + Ursin [extracellular] ⇌ Pyruvate [cytosol] + Arbutin-6P [cytosol]
   Genes: (1590_._623_._peg_._1615 or 1590_._623_._peg_._1629 or 1590_._623_._peg_._1714 or 1590_._623_._peg_._1973 or 1590_._623_._peg_._246) and (1590_._623_._peg_._1615 or 1590_._623_._peg_._1629 or 1590_._623_._peg_._1973 or 1590_._623_._peg_._246) and (1590_._623_._peg_._1615 or 1590_._623_._peg_._1629 or 1590_._623_._peg_._1973 or 1590_._623_._peg_._246) and 1590_._623_._peg_._1476

17. D-sorbitol transport via PEP:Pyr PTS (rxn10184_c)
   Phosphoenolpyruvate [cytosol] + Sorbitol [extracellular] ⇌ Pyruvate [cytosol] + Sorbitol 6-phosphate [cytosol]
   Genes: 1590_._623_._peg_._1476 and 1590_._623_._peg_._736 and 1590_._623_._peg_._738

18. D-mannose transport via PEP:Pyr PTS (rxn05610_c)
   Phosphoenolpyruvate [cytosol] + D-Mannose [extracellular] ⇌ Pyruvate [cytosol] + D-mannose-6-phosphate [cytosol]
   Genes: 1590_._623_._peg_._24 or ((1590_._623_._peg_._22 or 1590_._623_._peg_._27 or 1590_._623_._peg_._28) and (1590_._623_._peg_._22 or 1590_._623_._peg_._27 or 1590_._623_._peg_._28) and 1590_._623_._peg_._1476 and 1590_._623_._peg_._23)

19. D-glucose transport via PEP:Pyr PTS (rxn05226_c)
   D-Glucose [extracellular] + Phosphoenolpyruvate [cytosol] ⇌ Pyruvate [cytosol] + D-glucose-6-phosphate [cytosol]
   Genes: 1590_._623_._peg_._1476

20. trehalose transport via PEP:Pyr PTS (rxn02005_c)
   Phosphoenolpyruvate [cytosol] + TRHL [extracellular] ⇌ Pyruvate [cytosol] + Trehalose 6-phosphate [cytosol]
   Genes: (1590_._623_._peg_._2065 or 1590_._623_._peg_._2361 or 1590_._623_._peg_._2362) and (1590_._623_._peg_._2065 or 1590_._623_._peg_._2361 or 1590_._623_._peg_._2362) and 1590_._623_._peg_._1476

21. cellobiose transport via PEP:Pyr PTS (rxn05518_c)
   Phosphoenolpyruvate [cytosol] + CELB [extracellular] ⇌ Pyruvate [cytosol] + cellobiose 6-phoshate [cytosol]
   Genes: ((1590_._623_._peg_._1564 or 1590_._623_._peg_._1567 or 1590_._623_._peg_._1713 or 1590_._623_._peg_._1864 or 1590_._623_._peg_._2302 or 1590_._623_._peg_._2378 or 1590_._623_._peg_._478) and (1590_._623_._peg_._1715 or 1590_._623_._peg_._3041)) or (1590_._623_._peg_._1714 or 1590_._623_._peg_._1863 or 1590_._623_._peg_._3040)

22. Cadmium-translocating P-type ATPase (rxn05516_c), EC 3.6.3.3, 3.6.3.46, 3.A.3.-.-
   H2O [cytosol] + ATP [cytosol] + Cd2+ [cytosol] → ADP [cytosol] + Phosphate [cytosol] + H+ [cytosol] + Cd2+ [extracellular]
   Genes: 1590_._623_._peg_._1903 or 1590_._623_._peg_._2127 or 1590_._623_._peg_._2192

23. ATP phosphohydrolase (glycerol-3-phosphate-importing) (rxn05158_c), EC 3.6.3.20, 7.6.2.j
   H2O [cytosol] + ATP [cytosol] + Glycerol-3-phosphate [extracellular] → ADP [cytosol] + Phosphate [cytosol] + H+ [cytosol] + Glycerol-3-phosphate [cytosol]
   Genes: 1590_._623_._peg_._1766 or 1590_._623_._peg_._1767

24. H2Ot5 (rxn05319_c)
   H2O [cytosol] → H2O [extracellular]

25. Na+/glutamate symport (rxn05298_c)
   L-Glutamate [extracellular] + Na+ [extracellular] ⇌ L-Glutamate [cytosol] + Na+ [cytosol]
   Genes: 1590_._623_._peg_._2859

26. L-arabinose transport via proton symport (rxn05500_c)
   H+ [extracellular] + L-Arabinose [extracellular] ⇌ H+ [cytosol] + L-Arabinose [cytosol]
   Genes: 1590_._623_._peg_._1656

27. oligopeptide-transporting ATPase (rxn05539_c), EC 3.6.3.23, 3.A.1.5.-
   H2O [cytosol] + ATP [cytosol] + Cys-Gly [extracellular] → ADP [cytosol] + Phosphate [cytosol] + H+ [cytosol] + Cys-Gly [cytosol]
   Genes: 1590_._623_._peg_._1482 or 1590_._623_._peg_._1484 or 1590_._623_._peg_._1483 or (1590_._623_._peg_._1486 or 1590_._623_._peg_._156 or 1590_._623_._peg_._2310 or 1590_._623_._peg_._2311 or 1590_._623_._peg_._765 or 1590_._623_._peg_._786 or 1590_._623_._peg_._845)

28. D-gluconate transport via proton symport, reversible (rxn05571_c)
   H+ [extracellular] + GLCN [extracellular] ⇌ H+ [cytosol] + GLCN [cytosol]
   Genes: 1590_._623_._peg_._1497

29. Ammonia transport via diffusion (rxn05466_c)
   NH3 [extracellular] ⇌ NH3 [cytosol]
   Genes: 1590_._623_._peg_._2443

30. iron (II) transport via ABC system (rxn05555_c)
   H2O [cytosol] + ATP [cytosol] + Fe2+ [extracellular] → ADP [cytosol] + Phosphate [cytosol] + H+ [cytosol] + Fe2+ [cytosol]
   Genes: 1590_._623_._peg_._2814

31. oligopeptide-transporting ATPase (rxn05535_c), EC 3.6.3.23, 3.A.1.5.-
   H2O [cytosol] + ATP [cytosol] + Gly-Met [extracellular] → ADP [cytosol] + Phosphate [cytosol] + H+ [cytosol] + Gly-Met [cytosol]
   Genes: 1590_._623_._peg_._1482 or 1590_._623_._peg_._1484 or 1590_._623_._peg_._1483 or (1590_._623_._peg_._1486 or 1590_._623_._peg_._156 or 1590_._623_._peg_._2310 or 1590_._623_._peg_._2311 or 1590_._623_._peg_._765 or 1590_._623_._peg_._786 or 1590_._623_._peg_._845)

32. phosphate-transporting ATPase (rxn05145_c), EC 3.6.3.27, 3.A.1.7.-, 7.3.2.1
   H2O [cytosol] + ATP [cytosol] + Phosphate [extracellular] ⇌ ADP [cytosol] + 2 Phosphate [cytosol] + H+ [cytosol]
   Genes: (1590_._623_._peg_._106 or 1590_._623_._peg_._116) and (1590_._623_._peg_._119 or 1590_._623_._peg_._120) and 1590_._623_._peg_._117 and 1590_._623_._peg_._118

33. nonpolar-amino-acid-transporting ATPase (rxn05219_c), EC 3.6.3.22
   H2O [cytosol] + ATP [cytosol] + L-Methionine [extracellular] → ADP [cytosol] + Phosphate [cytosol] + L-Methionine [cytosol] + H+ [cytosol]
   Genes: (1590_._623_._peg_._1299 or 1590_._623_._peg_._2431 or 1590_._623_._peg_._587) and (1590_._623_._peg_._1300 or 1590_._623_._peg_._2433 or 1590_._623_._peg_._586)

34. cytochrome oxidase bo3 (ubiquinol-8: 2.5 protons) (rxn10113_c)
   0.5 O2 [cytosol] + 2.5 H+ [cytosol] + Ubiquinol-8 [cytosol] → H2O [cytosol] + 2.5 H+ [extracellular] + Ubiquinone-8 [cytosol]
   Genes: 1590_._623_._peg_._453 and 1590_._623_._peg_._454

35. Choline ABC transport (rxn05184_c)
   H2O [cytosol] + ATP [cytosol] + Choline sulfate [extracellular] → ADP [cytosol] + Phosphate [cytosol] + H+ [cytosol] + Choline sulfate [cytosol]
   Genes: 1590_._623_._peg_._1426

36. zinc transport via ABC system (rxn05150_c), EC 3.A.1.15.-, 7.2.2.s
   H2O [cytosol] + ATP [cytosol] + Zn2+ [extracellular] → ADP [cytosol] + Phosphate [cytosol] + Zn2+ [cytosol] + H+ [cytosol]
   Genes: 1590_._623_._peg_._1541

37. choline transport via ABC system (rxn05159_c)
   H2O [cytosol] + ATP [cytosol] + Choline [extracellular] → ADP [cytosol] + Phosphate [cytosol] + H+ [cytosol] + Choline [cytosol]
   Genes: 1590_._623_._peg_._1426

38. oligopeptide-transporting ATPase (rxn05533_c), EC 3.6.3.23, 3.A.1.5.-
   H2O [cytosol] + ATP [cytosol] + ala-L-asp-L [extracellular] → ADP [cytosol] + Phosphate [cytosol] + H+ [cytosol] + ala-L-asp-L [cytosol]
   Genes: 1590_._623_._peg_._1482 or 1590_._623_._peg_._1484 or 1590_._623_._peg_._1483 or (1590_._623_._peg_._1486 or 1590_._623_._peg_._156 or 1590_._623_._peg_._2310 or 1590_._623_._peg_._2311 or 1590_._623_._peg_._765 or 1590_._623_._peg_._786 or 1590_._623_._peg_._845)

39. Gly-Phe ABC transporters (rxn12850_c), EC 3.A.1.5.-
   H2O [cytosol] + ATP [cytosol] + Gly-Phe [extracellular] → ADP [cytosol] + Phosphate [cytosol] + H+ [cytosol] + Gly-Phe [cytosol]
   Genes: 1590_._623_._peg_._1482 or 1590_._623_._peg_._1484 or 1590_._623_._peg_._1483 or (1590_._623_._peg_._1486 or 1590_._623_._peg_._156 or 1590_._623_._peg_._2310 or 1590_._623_._peg_._2311 or 1590_._623_._peg_._765 or 1590_._623_._peg_._786 or 1590_._623_._peg_._845)

40. D-serine transport via proton symport (rxn05649_c), EC 2.A.3.1.-
   H+ [extracellular] + D-Serine [extracellular] ⇌ H+ [cytosol] + D-Serine [cytosol]
   Genes: 1590_._623_._peg_._1237 or 1590_._623_._peg_._2172 or 1590_._623_._peg_._687

41. SERt2 (rxn05307_c), EC 2.A.42.-.-
   L-Serine [extracellular] + H+ [extracellular] ⇌ L-Serine [cytosol] + H+ [cytosol]
   Genes: (1590_._623_._peg_._1237 or 1590_._623_._peg_._2172 or 1590_._623_._peg_._687) or 1590_._623_._peg_._2483

42. D-xylose transport in via proton symport (rxn05671_c)
   H+ [extracellular] + Xylose [extracellular] ⇌ H+ [cytosol] + Xylose [cytosol]
   Genes: 1590_._623_._peg_._1656 or (1590_._623_._peg_._2422 or 1590_._623_._peg_._329)

43. ferrichrome transport via ABC system (rxn05188_c)
   H2O [cytosol] + ATP [cytosol] + Ferrichrome [extracellular] → ADP [cytosol] + Phosphate [cytosol] + H+ [cytosol] + Ferrichrome [cytosol]
   Genes: 1590_._623_._peg_._1947

44. D-methionine transport via ABC system (rxn05183_c), EC 7.4.2.j
   H2O [cytosol] + ATP [cytosol] + D-Methionine [extracellular] → ADP [cytosol] + Phosphate [cytosol] + H+ [cytosol] + D-Methionine [cytosol]
   Genes: (1590_._623_._peg_._1299 or 1590_._623_._peg_._2431 or 1590_._623_._peg_._587) and (1590_._623_._peg_._1300 or 1590_._623_._peg_._2433 or 1590_._623_._peg_._586)

45. Butyro-betaine ABC transport (rxn05193_c)
   H2O [cytosol] + ATP [cytosol] + Butyro-betaine [extracellular] → ADP [cytosol] + Phosphate [cytosol] + H+ [cytosol] + Butyro-betaine [cytosol]
   Genes: 1590_._623_._peg_._2458 and 1590_._623_._peg_._2458 and 1590_._623_._peg_._2459

46. Gly-Cys ABC transporters (rxn12848_c), EC 3.A.1.5.-
   H2O [cytosol] + ATP [cytosol] + Gly-Cys [extracellular] → ADP [cytosol] + Phosphate [cytosol] + H+ [cytosol] + Gly-Cys [cytosol]
   Genes: 1590_._623_._peg_._1482 or 1590_._623_._peg_._1484 or 1590_._623_._peg_._1483 or (1590_._623_._peg_._1486 or 1590_._623_._peg_._156 or 1590_._623_._peg_._2310 or 1590_._623_._peg_._2311 or 1590_._623_._peg_._765 or 1590_._623_._peg_._786 or 1590_._623_._peg_._845)

47. Xanthine ion-coupled transport (rxn05202_c), EC 2.A.40.-.-
   H+ [extracellular] + XAN [extracellular] ⇌ H+ [cytosol] + XAN [cytosol]
   Genes: 1590_._623_._peg_._3103

48. oligopeptide-transporting ATPase (rxn05547_c), EC 3.6.3.23, 3.A.1.5.-
   H2O [cytosol] + ATP [cytosol] + Gly-Gln [extracellular] → ADP [cytosol] + Phosphate [cytosol] + H+ [cytosol] + Gly-Gln [cytosol]
   Genes: 1590_._623_._peg_._1482 or 1590_._623_._peg_._1484 or 1590_._623_._peg_._1483 or (1590_._623_._peg_._1486 or 1590_._623_._peg_._156 or 1590_._623_._peg_._2310 or 1590_._623_._peg_._2311 or 1590_._623_._peg_._765 or 1590_._623_._peg_._786 or 1590_._623_._peg_._845)

49. allantoin transport in via proton symport (rxn05682_c)
   H+ [extracellular] + Allantoin [extracellular] ⇌ H+ [cytosol] + Allantoin [cytosol]
   Genes: 1590_._623_._peg_._2200

50. riboflavin transport in via proton symport (rxn05645_c)
   H+ [extracellular] + Riboflavin [extracellular] ⇌ H+ [cytosol] + Riboflavin [cytosol]
   Genes: 1590_._623_._peg_._1175

51. D-alanine transport via proton symport (rxn05494_c), EC 2.A.3.1.-
   H+ [extracellular] + D-Alanine [extracellular] ⇌ H+ [cytosol] + D-Alanine [cytosol]
   Genes: (1590_._623_._peg_._1237 or 1590_._623_._peg_._2172 or 1590_._623_._peg_._687) or (1590_._623_._peg_._1237 or 1590_._623_._peg_._2172 or 1590_._623_._peg_._687)

52. D-galactose transport in via proton symport (rxn05566_c)
   H+ [extracellular] + Galactose [extracellular] ⇌ H+ [cytosol] + Galactose [cytosol]
   Genes: 1590_._623_._peg_._1656

53. cytosine transport in via proton symport (rxn05527_c)
   H+ [extracellular] + Cytosine [extracellular] ⇌ H+ [cytosol] + Cytosine [cytosol]
   Genes: 1590_._623_._peg_._2200

54. Na+/malate symporter (rxn05207_c)
   L-Malate [extracellular] + Na+ [extracellular] ⇌ L-Malate [cytosol] + Na+ [cytosol]
   Genes: 1590_._623_._peg_._429 or 1590_._623_._peg_._815

55. Maltose permease MAL31 (rxn05605_c), EC 2.A.56.-.-
   H+ [extracellular] + L-Malate [extracellular] ⇌ H+ [cytosol] + L-Malate [cytosol]
   Genes: 1590_._623_._peg_._429 or 1590_._623_._peg_._815

56. Thiamine transporter (rxn09657_c)
   H+ [extracellular] + Thiamin [extracellular] ⇌ H+ [cytosol] + Thiamin [cytosol]
   Genes: 1590_._623_._peg_._2200

57. L-lactate reversible transport via proton symport (rxn05602_c)
   H+ [extracellular] + L-Lactate [extracellular] ⇌ H+ [cytosol] + L-Lactate [cytosol]
   Genes: 1590_._623_._peg_._1234

58. L-lysine reversible transport via proton symport (rxn09674_c)
   L-Lysine [extracellular] + H+ [extracellular] ⇌ L-Lysine [cytosol] + H+ [cytosol]
   Genes: 1590_._623_._peg_._354

59. Glycine betaine transport via ABC system (rxn05181_c), EC 3.A.1.12.-
   H2O [cytosol] + ATP [cytosol] + BET [extracellular] → ADP [cytosol] + Phosphate [cytosol] + H+ [cytosol] + BET [cytosol]
   Genes: (1590_._623_._peg_._2458 and 1590_._623_._peg_._2458 and 1590_._623_._peg_._2459) or 1590_._623_._peg_._2459

60. Gly-Try ABC transporters (rxn12851_c), EC 3.A.1.5.-
   H2O [cytosol] + ATP [cytosol] + Gly-Tyr [extracellular] → ADP [cytosol] + Phosphate [cytosol] + H+ [cytosol] + Gly-Tyr [cytosol]
   Genes: 1590_._623_._peg_._1482 or 1590_._623_._peg_._1484 or 1590_._623_._peg_._1483 or (1590_._623_._peg_._1486 or 1590_._623_._peg_._156 or 1590_._623_._peg_._2310 or 1590_._623_._peg_._2311 or 1590_._623_._peg_._765 or 1590_._623_._peg_._786 or 1590_._623_._peg_._845)

61. ATP phosphohydrolase (ferric-ion-transporting) (rxn05195_c), EC 3.6.3.30, 7.2.2.e
   H2O [cytosol] + ATP [cytosol] + fe3 [extracellular] → ADP [cytosol] + Phosphate [cytosol] + H+ [cytosol] + fe3 [cytosol]

62. Proton sodium antiport (rxn05209_c)
   H+ [cytosol] + Na+ [extracellular] ⇌ H+ [extracellular] + Na+ [cytosol]
   Genes: (1590_._623_._peg_._1597 or 1590_._623_._peg_._2866) or (1590_._623_._peg_._184 or 1590_._623_._peg_._2541 or 1590_._623_._peg_._262 or 1590_._623_._peg_._3129) or (1590_._623_._peg_._184 or 1590_._623_._peg_._2541 or 1590_._623_._peg_._262 or 1590_._623_._peg_._3129)

63. manganese transport in via proton symport (rxn05618_c), EC 2.A.55.-.-
   Mn2+ [extracellular] + H+ [extracellular] → Mn2+ [cytosol] + H+ [cytosol]
   Genes: 1590_._623_._peg_._2163 or 1590_._623_._peg_._2368 or 1590_._623_._peg_._3013

64. cobalt transport in/out via permease (no H+) (rxn10474_c)
   Co2+ [cytosol] ⇌ Co2+ [extracellular]
   Genes: 1590_._623_._peg_._1822

65. arsenobetaine transport in via ABC system (rxn05504_c)
   H2O [cytosol] + ATP [cytosol] + ARSENOBETAINE [extracellular] → ADP [cytosol] + Phosphate [cytosol] + H+ [cytosol] + ARSENOBETAINE [cytosol]
   Genes: 1590_._623_._peg_._2458 and 1590_._623_._peg_._2458 and 1590_._623_._peg_._2459

66. L-methionine S-oxide transport via ABC system (rxn05613_c)
   H2O [cytosol] + ATP [cytosol] + L-Methionine S-oxide [extracellular] → ADP [cytosol] + Phosphate [cytosol] + H+ [cytosol] + L-Methionine S-oxide [cytosol]
   Genes: (1590_._623_._peg_._1299 or 1590_._623_._peg_._2431 or 1590_._623_._peg_._587) and (1590_._623_._peg_._1300 or 1590_._623_._peg_._2433 or 1590_._623_._peg_._586)

67. Transport of a-ketoglutarate, extracellular (rxn05493_c), EC 2.A.1.6.-
   2-Oxoglutarate [extracellular] + H+ [extracellular] ⇌ 2-Oxoglutarate [cytosol] + H+ [cytosol]
   Genes: 1590_._623_._peg_._429 or 1590_._623_._peg_._815

68. Mercury (Hg+2) ABC transporter (rxn10343_c)
   H2O [cytosol] + ATP [cytosol] + Hg2+ [cytosol] → ADP [cytosol] + Phosphate [cytosol] + H+ [cytosol] + Hg2+ [extracellular]
   Genes: 1590_._623_._peg_._1903 or 1590_._623_._peg_._2127 or 1590_._623_._peg_._2192

69. oligopeptide-transporting ATPase (rxn05544_c), EC 3.6.3.23, 3.A.1.5.-
   H2O [cytosol] + ATP [cytosol] + Ala-Leu [extracellular] → ADP [cytosol] + Phosphate [cytosol] + H+ [cytosol] + Ala-Leu [cytosol]
   Genes: 1590_._623_._peg_._1482 or 1590_._623_._peg_._1484 or 1590_._623_._peg_._1483 or (1590_._623_._peg_._1486 or 1590_._623_._peg_._156 or 1590_._623_._peg_._2310 or 1590_._623_._peg_._2311 or 1590_._623_._peg_._765 or 1590_._623_._peg_._786 or 1590_._623_._peg_._845)

70. oligopeptide-transporting ATPase (rxn05537_c), EC 3.6.3.23
   H2O [cytosol] + ATP [cytosol] + gly-asp-L [extracellular] → ADP [cytosol] + Phosphate [cytosol] + H+ [cytosol] + gly-asp-L [cytosol]
   Genes: 1590_._623_._peg_._1482 or 1590_._623_._peg_._1484 or 1590_._623_._peg_._1483 or (1590_._623_._peg_._1486 or 1590_._623_._peg_._156 or 1590_._623_._peg_._2310 or 1590_._623_._peg_._2311 or 1590_._623_._peg_._765 or 1590_._623_._peg_._786 or 1590_._623_._peg_._845)

71. Citrate transport via succinate antiport (rxn10150_c)
   Succinate [cytosol] + Citrate [extracellular] ⇌ Succinate [extracellular] + Citrate [cytosol]
   Genes: 1590_._623_._peg_._418

72. cytochrome oxidase bd (menaquinol-8: 2 protons) (rxn10806_c)
   0.5 O2 [cytosol] + 2 H+ [cytosol] + Menaquinol 8 [cytosol] → H2O [cytosol] + 2 H+ [extracellular] + Menaquinone 8 [cytosol]
   Genes: 1590_._623_._peg_._453 or 1590_._623_._peg_._454

73. monosaccharide-transporting ATPase (rxn05160_c), EC 3.6.3.17
   H2O [cytosol] + ATP [cytosol] + D-Ribose [extracellular] → ADP [cytosol] + Phosphate [cytosol] + H+ [cytosol] + D-Ribose [cytosol]
   Genes: 1590_._623_._peg_._742

74. Hypoxanthine ion-coupled transport (rxn05201_c)
   H+ [extracellular] + HYXN [extracellular] ⇌ H+ [cytosol] + HYXN [cytosol]
   Genes: 1590_._623_._peg_._215 or 1590_._623_._peg_._3101

75. Crotono-betaine ABC transport (rxn05192_c)
   H2O [cytosol] + ATP [cytosol] + crotonobetaine [extracellular] → ADP [cytosol] + Phosphate [cytosol] + H+ [cytosol] + crotonobetaine [cytosol]
   Genes: 1590_._623_._peg_._2458 and 1590_._623_._peg_._2458 and 1590_._623_._peg_._2459

76. Dipeptide transport via ABC system (gly-pro-L) (rxn05538_c), EC 3.A.1.5.-
   H2O [cytosol] + ATP [cytosol] + gly-pro-L [extracellular] → ADP [cytosol] + Phosphate [cytosol] + H+ [cytosol] + gly-pro-L [cytosol]
   Genes: 1590_._623_._peg_._1482 or 1590_._623_._peg_._1484 or 1590_._623_._peg_._1483 or (1590_._623_._peg_._1486 or 1590_._623_._peg_._156 or 1590_._623_._peg_._2310 or 1590_._623_._peg_._2311 or 1590_._623_._peg_._765 or 1590_._623_._peg_._786 or 1590_._623_._peg_._845)

77. Gly-Leu ABC transporters (rxn12849_c), EC 3.A.1.5.-
   H2O [cytosol] + ATP [cytosol] + Gly-Leu [extracellular] → ADP [cytosol] + Phosphate [cytosol] + H+ [cytosol] + Gly-Leu [cytosol]
   Genes: 1590_._623_._peg_._1482 or 1590_._623_._peg_._1484 or 1590_._623_._peg_._1483 or (1590_._623_._peg_._1486 or 1590_._623_._peg_._156 or 1590_._623_._peg_._2310 or 1590_._623_._peg_._2311 or 1590_._623_._peg_._765 or 1590_._623_._peg_._786 or 1590_._623_._peg_._845)

78. Biotin ABC transporter (rxn05223_c)
   H2O [cytosol] + ATP [cytosol] + BIOT [extracellular] → ADP [cytosol] + Phosphate [cytosol] + H+ [cytosol] + BIOT [cytosol]
   Genes: 1590_._623_._peg_._2427

79. ABC-type manganese permease complex (rxn05149_c), EC 3.6.3.35, 3.A.1.15.-, 7.2.2.c
   H2O [cytosol] + ATP [cytosol] + Mn2+ [extracellular] → ADP [cytosol] + Phosphate [cytosol] + Mn2+ [cytosol] + H+ [cytosol]
   Genes: 1590_._623_._peg_._424 and 1590_._623_._peg_._425 and 1590_._623_._peg_._426

80. O2 transport via diffusion (rxn05468_c)
   O2 [extracellular] ⇌ O2 [cytosol]

81. Dipeptide transport via ABC system (gly-glu) (rxn05534_c)
   H2O [cytosol] + ATP [cytosol] + gly-glu-L [extracellular] → ADP [cytosol] + Phosphate [cytosol] + H+ [cytosol] + gly-glu-L [cytosol]
   Genes: 1590_._623_._peg_._1482 or 1590_._623_._peg_._1484 or 1590_._623_._peg_._1483 or (1590_._623_._peg_._1486 or 1590_._623_._peg_._156 or 1590_._623_._peg_._2310 or 1590_._623_._peg_._2311 or 1590_._623_._peg_._765 or 1590_._623_._peg_._786 or 1590_._623_._peg_._845)

82. oligopeptide-transporting ATPase (rxn05540_c), EC 3.6.3.23, 3.A.1.5.-
   H2O [cytosol] + ATP [cytosol] + Ala-Gln [extracellular] → ADP [cytosol] + Phosphate [cytosol] + H+ [cytosol] + Ala-Gln [cytosol]
   Genes: 1590_._623_._peg_._1482 or 1590_._623_._peg_._1484 or 1590_._623_._peg_._1483 or (1590_._623_._peg_._1486 or 1590_._623_._peg_._156 or 1590_._623_._peg_._2310 or 1590_._623_._peg_._2311 or 1590_._623_._peg_._765 or 1590_._623_._peg_._786 or 1590_._623_._peg_._845)

83. Uracil permease (rxn05197_c), EC 2.A.40.-.-
   H+ [extracellular] + Uracil [extracellular] ⇌ H+ [cytosol] + Uracil [cytosol]
   Genes: 1590_._623_._peg_._2200 or 1590_._623_._peg_._569

84. ATP phosphohydrolase (polar-amino-acid-importing) (rxn05155_c), EC 3.6.3.21, 7.4.2.1
   H2O [cytosol] + ATP [cytosol] + L-Glutamine [extracellular] → ADP [cytosol] + Phosphate [cytosol] + L-Glutamine [cytosol] + H+ [cytosol]
   Genes: 1590_._623_._peg_._240

85. Dipeptide transport via ABC system (met-ala) (rxn05536_c), EC 3.A.1.5.-
   H2O [cytosol] + ATP [cytosol] + met-L-ala-L [extracellular] → ADP [cytosol] + Phosphate [cytosol] + H+ [cytosol] + met-L-ala-L [cytosol]
   Genes: 1590_._623_._peg_._1482 or 1590_._623_._peg_._1484 or 1590_._623_._peg_._1483 or (1590_._623_._peg_._1486 or 1590_._623_._peg_._156 or 1590_._623_._peg_._2310 or 1590_._623_._peg_._2311 or 1590_._623_._peg_._765 or 1590_._623_._peg_._786 or 1590_._623_._peg_._845)

86. Dipeptide transport via ABC system (gly-asn) (rxn05546_c), EC 3.A.1.5.-
   H2O [cytosol] + ATP [cytosol] + gly-asn-L [extracellular] → ADP [cytosol] + Phosphate [cytosol] + H+ [cytosol] + gly-asn-L [cytosol]
   Genes: 1590_._623_._peg_._1482 or 1590_._623_._peg_._1484 or 1590_._623_._peg_._1483 or (1590_._623_._peg_._1486 or 1590_._623_._peg_._156 or 1590_._623_._peg_._2310 or 1590_._623_._peg_._2311 or 1590_._623_._peg_._765 or 1590_._623_._peg_._786 or 1590_._623_._peg_._845)

87. Potassium uptake (rxn05206_c), EC 1.A.1.-.-
   K+ [extracellular] ⇌ K+ [cytosol]
   Genes: 1590_._623_._peg_._668

88. oligopeptide-transporting ATPase (rxn05543_c), EC 3.6.3.23, 3.A.1.5.-
   H2O [cytosol] + ATP [cytosol] + Ala-His [extracellular] → ADP [cytosol] + Phosphate [cytosol] + H+ [cytosol] + Ala-His [cytosol]
   Genes: 1590_._623_._peg_._1482 or 1590_._623_._peg_._1484 or 1590_._623_._peg_._1483 or (1590_._623_._peg_._1486 or 1590_._623_._peg_._156 or 1590_._623_._peg_._2310 or 1590_._623_._peg_._2311 or 1590_._623_._peg_._765 or 1590_._623_._peg_._786 or 1590_._623_._peg_._845)

89. thiamine transport via ABC system (rxn05177_c), EC 7.6.2.p
   H2O [cytosol] + ATP [cytosol] + Thiamin [extracellular] → ADP [cytosol] + Phosphate [cytosol] + H+ [cytosol] + Thiamin [cytosol]
   Genes: 1590_._623_._peg_._2327 and 1590_._623_._peg_._2328

90. CO2 transporter via diffusion (rxn05467_c)
   CO2 [extracellular] ⇌ CO2 [cytosol]

91. chlorideion transport out via diffusion (rxn10473_c)
   Cl- [extracellular] → Cl- [cytosol]

92. Branched chain amino acid:H+ symporter (Isoleucine) (rxn05244_c)
   H+ [extracellular] + L-Isoleucine [extracellular] → H+ [cytosol] + L-Isoleucine [cytosol]

93. L-valine transport in via proton symport (rxn05669_c)
   H+ [extracellular] + L-Valine [extracellular] → H+ [cytosol] + L-Valine [cytosol]

94. spermidine transport via ABC system (rxn05175_c), EC 3.6.3.31
   H2O [cytosol] + ATP [cytosol] + Spermidine [extracellular] → ADP [cytosol] + Phosphate [cytosol] + H+ [cytosol] + Spermidine [cytosol]

95. Menaquinone transport (rxn12664_c)
   Menaquinone 7 [extracellular] → Menaquinone 7 [cytosol]

96. calcium transport in/out via proton antiporter (rxn05514_c), EC 2.A.19.-.-
   Ca2+ [extracellular] + H+ [cytosol] → Ca2+ [cytosol] + H+ [extracellular]

97. Heme transport via ABC system (rxn05148_c)
   H2O [cytosol] + ATP [cytosol] + Heme [extracellular] → ADP [cytosol] + Phosphate [cytosol] + Heme [cytosol] + H+ [cytosol]

98. NMN permease (rxn10181_c)
   Nicotinamide ribonucleotide [extracellular] → Nicotinamide ribonucleotide [cytosol]

99. folate transport via proton simport (rxn05255_c)
   H+ [extracellular] + Folate [extracellular] → H+ [cytosol] + Folate [cytosol]

100. ATP-dependent permease AUS1 (rxn12860_c)
   Lanosterol [extracellular] → Lanosterol [cytosol]

101. Pantothenate sodium symporter (rxn10180_c)
   PAN [extracellular] + Na+ [extracellular] → PAN [cytosol] + Na+ [cytosol]

102. sulfate transport in via proton symport (rxn05651_c), EC 2.A.53.-.-
   Sulfate [extracellular] + H+ [extracellular] → Sulfate [cytosol] + H+ [cytosol]

103. Octadecanoate transport via proton symport (rxn10161_c)
   H+ [extracellular] + ocdca [extracellular] → H+ [cytosol] + ocdca [cytosol]

104. Copper transport via ABC system (rxn10481_c)
   H2O [cytosol] + ATP [cytosol] + Cu2+ [extracellular] → ADP [cytosol] + Phosphate [cytosol] + Cu2+ [cytosol] + H+ [cytosol]
   Genes: 1590_._623_._peg_._1903 or 1590_._623_._peg_._2127 or 1590_._623_._peg_._2192

105. Copper-transporting ATPase (rxn05528_c), EC 3.6.3.-, 3.6.3.4, 3.A.3.-.-
   H2O [cytosol] + ATP [cytosol] + Cu2+ [cytosol] → ADP [cytosol] + Phosphate [cytosol] + Cu2+ [extracellular] + H+ [cytosol]
   Genes: 1590_._623_._peg_._1903 or 1590_._623_._peg_._2127 or 1590_._623_._peg_._2192

106. Mg2+-importing ATPase (rxn10571_c), EC 3.6.3.2, 7.2.2.m
   H2O [cytosol] + ATP [cytosol] + Mg [extracellular] → ADP [cytosol] + Phosphate [cytosol] + H+ [cytosol] + Mg [cytosol]

107. magnesium transport in/out via permease (no H+) (rxn05616_c), EC 1.A.35.-.-
   Mg [cytosol] ⇌ Mg [extracellular]
   Genes: 1590_._623_._peg_._1822